Lactobacillus paracasei strain 525_LPAR (Tjmoutinho/Lactobacillus): Exchange and demand reactions
Organism: Lacticaseibacillus paracasei
107 reactions.

Boundary reactions, extracellular, both ways: H+; L-methionine R-oxide; Pb; Glycine; L-alanylglycine; ala-L-Thr-L; ala-L-glu-L; Salicin; Cd2+; GLUM; D-Fructose; Glycerol-3-phosphate; H2O; Cu2+; D-Mannitol; Cys-Gly; GLCN; NH3; hexanesulfonate; Fe2+; Maltose; Glycerol; Gly-Met; Phosphate; L-Methionine; Choline sulfate; Zn2+; Choline; ala-L-asp-L; Sucrose; Melibiose; ethanesulfonate; Dulcose; Taurine; 2-keto-3-deoxygluconate; Gly-Phe; D-Serine; L-Serine; Xylose; D-Methionine; N-Acetyl-D-glucosamine; Butyro-betaine; Gly-Cys; Ursin; LACT; XAN; Gly-Gln; Riboflavin; Amylotriose; Sorbitol; D-Alanine; Mg; D-Mannose; Thyminose; Isethionate; butanesulfonate; L-Lysine; BET; Gly-Tyr; fe3; Na+; Mn2+; Co2+; ARSENOBETAINE; L-Methionine S-oxide; Hg2+; Ala-Leu; L-Cysteate; gly-asp-L; D-Glucose; MOPS; TRHL; D-Ribose; crotonobetaine; Sulfoacetate; gly-pro-L; Maltohexaose; Gly-Leu; O2; gly-glu-L; methanesulfonate; Ala-Gln; Uracil; L-Glutamine; met-L-ala-L; gly-asn-L; K+; Ala-His; Thiamin; CELB; L-Inositol; CO2; ocdca; L-Arginine; Folate; L-Valine; L-Tryptophan; Nicotinamide ribonucleotide; Heme; Menaquinone 7; L-Isoleucine; PAN; Spermidine; Sulfate; Ca2+; Cl-.
Boundary reactions, cytosol, both ways: Biomass.